Thiamine metabolism in Saccharomyces cerevisiae S288C
Subsystem of Results_151015_negative_control_0.25_iMM904_NADcorrected_1127_FTHFLm_g_m_n_c (tlawrence3/Tasmanian-Devil), a genome-scale metabolic model of Saccharomyces cerevisiae S288C. It holds 5 reactions.
The model file names no subsystems; reactions are grouped by the subsystem or pathway that their identifiers have in BiGG, VMH, KEGG or MetaCyc, so a group may be only a fragment of its pathway.

1. 4 amino 5 hydroxymethyl 2 methylpyrimidine synthetase
   5 amino 1 5 phospho D ribosyl imidazole → 4 Amino 5 hydroxymethyl 2 methylpyrimidine + Glycolaldehyde  (cytosol)

2. Thiamin phosphatase, EC 3.1.3.2
   Thiamin_monophosphate → Thiamin  (cytosol)

3. Thiaminase, EC 3.5.99.2
   Thiamin → 4 Amino 5 hydroxymethyl 2 methylpyrimidine + 4 Methyl 5 2 hydroxyethyl thiazole  (cytosol)

4. Thiazole phosphate synthesis  xylulose 5 phosphate   yeast specific
   O Acetyl L homoserine + L_Cysteine + Glycine + D Xylulose 5 phosphate → 4_Aminobutanoate + 4 Methyl 5 2 phosphoethyl thiazole + Acetate + CO2 + Pyruvate  (cytosol)

5. Thiazole phosphate synthesis  ribose 5 phosphate   yeast specifc
   O Acetyl L homoserine + L_Cysteine + Glycine + alpha D Ribose 5 phosphate → 4_Aminobutanoate + 4 Methyl 5 2 phosphoethyl thiazole + Acetate + CO2 + Pyruvate  (cytosol)